ModifiedShewyMR1_Mar2009 (benbowen/shewymodelfitness): Citrate Cycle (TCA)
Organism: Shewanella oneidensis MR-1
9 reactions and 16 genes.

- Succinate + Ubiquinone-8 -> Fumarate + Ubiquinol-8 in the cytosol. Succinate Dehydrogenase, encoded by SO1927 and SO19271 and SO1928 and SO1929.
- Fumarate + H2O <-> L-Malate in the cytosol. fumarase (EC 4.2.1.2), encoded by SO2222.
- L-Malate + NAD+ <-> H+ + NADH + Oxaloacetate in the cytosol. malate dehydrogenase (EC 1.1.1.37), encoded by SO0770.
- Acetyl-CoA + H2O + Oxaloacetate -> Citrate + CoA + H+ in the cytosol. citrate synthase (EC 4.1.3.7), encoded by SO1926.
- Citrate <-> Isocitrate in the cytosol. aconitase (EC 4.2.1.3), encoded by (SO0432) or (SO0343).
- Isocitrate + NAD+ -> 2-Oxoglutarate + CO2 + NADH in the cytosol. isocitrate dehydrogenase (NAD) (EC 1.1.1.41), encoded by SO1538.
- 2-Oxoglutarate + CoA + NAD+ -> CO2 + NADH + Succinyl-CoA in the cytosol. 2-oxoglutarate dehydrogenase, encoded by SO0426 and SO1930 and SO1931.
- ATP + CoA + Succinate <-> ADP + Phosphate + Succinyl-CoA in the cytosol. succinyl-CoA synthetase (ADP-forming) (EC 6.2.1.5), encoded by SO1932 and SO1933.
- Isocitrate + NADP+ <-> 2-Oxoglutarate + CO2 + NADPH in the cytosol. isocitrate dehydrogenase (NADP) (EC 1.1.1.42), encoded by SO2629.